One subsystem of 1314.999 (emmamglass/PATHGENN), a genome-scale metabolic model of Streptococcus pyogenes: 20 reactions and 5 genes.
The model file names no subsystems; reactions are grouped by the subsystem or pathway that their identifiers have in BiGG, VMH, KEGG or MetaCyc, so a group may be only a fragment of its pathway.
Identifiers like std:SPPN_10495 are KEGG genes, often of other species, which seem to stand in for this genome's matching genes.

1. Trichloroethanol:NAD+ oxidoreductase, EC 1.1.1.1
   Chloral hydrate + NADH + H+ ⇌ Trichloroethanol + H2O + NAD  (cytosol)
   Genes: std:SPPN_10495 or cac:CA_C3375 or sph:MGAS10270_Spy0043

2. glutathione-S-transferase, EC 2.5.1.18
   2,3-Epoxyaflatoxin B1 + GSH ⇌ Aflatoxin B1exo-8,9-epoxide-GSH  (cytosol)
   Genes: sph:MGAS10270_Spy0778 or sar:SAR0971

3. 1,1-Dichloroethylene-Epoxide:Glutathione S-(Chloroepoxyethyl)Transferase [2-(S-Glutathionyl)Acetyl-Chloride-Forming], EC 2.5.1.18
   2,2-Dichlorooxirane + GSH ⇌ 2-(S-Glutathionyl)acetyl chloride + H+ + Cl-  (cytosol)
   Genes: sph:MGAS10270_Spy0778 or sar:SAR0971

4. Trichloroethene:Glutathione S-(1,2-Dichlorovinyl)Transferase, EC 2.5.1.18
   GSH + TCE ⇌ DCVG + H+ + Cl-  (cytosol)
   Genes: sph:MGAS10270_Spy0778 or sar:SAR0971

5. 2-(S-Glutathionyl)Acetyl-Chloride:Glutathione 2-(S-Glutathionyl)Acetyltransferase, EC 2.5.1.18
   GSH + 2-(S-Glutathionyl)acetyl chloride ⇌ 2-(S-Glutathionyl)acetyl glutathione + H+ + Cl-  (cytosol)
   Genes: sph:MGAS10270_Spy0778 or sar:SAR0971

6. Chloroacetyl-Chloride:Glutathione S-Chloroacetyltransferase, EC 2.5.1.18
   Chloroacetyl chloride + GSH ⇌ S-(2-Chloroacetyl)glutathione + H+ + Cl-  (cytosol)
   Genes: sph:MGAS10270_Spy0778 or sar:SAR0971

7. 1-Nitro-5-Hydroxy-6-Glutathionyl-5,6-Dihydronaphthalene Glutathione-Lyase (Epoxide-Forming), EC 2.5.1.18
   1-Nitronaphthalene-5,6-oxide + GSH ⇌ 1-Nitro-5-hydroxy-6-glutathionyl-5,6-dihydronaphthalene  (cytosol)
   Genes: sph:MGAS10270_Spy0778 or sar:SAR0971

8. 1-Nitro-7-Hydroxy-8-Glutathionyl-7,8-Dihydronaphthalene Glutathione-Lyase (Epoxide-Forming), EC 2.5.1.18
   1-Nitronaphthalene-7,8-oxide + GSH ⇌ 1-Nitro-7-hydroxy-8-glutathionyl-7,8-dihydronaphthalene  (cytosol)
   Genes: sph:MGAS10270_Spy0778 or sar:SAR0971

9. 2,3-Dihydro-2-S-Glutathionyl-3-Hydroxy Bromobenzene Glutathione-Lyase (Epoxide-Forming), EC 2.5.1.18
   Bromobenzene-2,3-oxide + GSH ⇌ 2,3-Dihydro-2-S-glutathionyl-3-hydroxy bromobenzene  (cytosol)
   Genes: sph:MGAS10270_Spy0778 or sar:SAR0971

10. 7,8-dihydro-7-hydroxy-8-S-glutathionyl-benzo[a]pyrene hydrolase, EC 2.5.1.18
   Benzo[a]pyrene-cis-7,8-dihydrodiol + GSH ⇌ 7,8-Dihydro-7-hydroxy-8-S-glutathionyl-benzo[a]pyrene + H2O  (cytosol)
   Genes: sph:MGAS10270_Spy0778 or sar:SAR0971

11. (1S)-Hydroxy-(2S)-Glutathionyl-1,2-Dihydronaphthalene Glutathione-Lyase (Epoxide-Forming), EC 2.5.1.18
   (1S,2R)-Naphthalene epoxide + GSH ⇌ (1S)-Hydroxy-(2S)-glutathionyl-1,2-dihydronaphthalene  (cytosol)
   Genes: sph:MGAS10270_Spy0778 or sar:SAR0971

12. S-(2,2-Dichloro-1-Hydroxy)Ethyl-Glutathione 2,2-Dichloroacetaldehyde-Lyase (Glutathione-Forming), EC 2.5.1.18
   2,2-Dichloroacetaldehyde + GSH ⇌ S-(2,2-Dichloro-1-hydroxy)ethyl glutathione  (cytosol)
   Genes: sph:MGAS10270_Spy0778 or sar:SAR0971

13. 4,5-Dihydro-4-Hydroxy-5-S-Glutathionyl-Benzo[A]Pyrene Glutathione-Lyase (Epoxide-Forming), EC 2.5.1.18
   Benzo[a]pyrene-4,5-oxide + GSH ⇌ 4,5-Dihydro-4-hydroxy-5-S-glutathionyl-benzo[a]pyrene  (cytosol)
   Genes: sph:MGAS10270_Spy0778 or sar:SAR0971

14. 2-Bromoacetaldehyde:Glutathione S-(Formylmethyl)Transferase, EC 2.5.1.18
   2-Bromoacetaldehyde + GSH ⇌ HBr + S-(Formylmethyl)glutathione + H+  (cytosol)
   Genes: sph:MGAS10270_Spy0778 or sar:SAR0971

15. 1,2-Dibromoethane:Glutathione Ethylenetransferase, EC 2.5.1.18
   1,2-Dibromoethane + GSH ⇌ Glutathione episulfonium ion + H+ + 2 HBr  (cytosol)
   Genes: sph:MGAS10270_Spy0778 or sar:SAR0971

16. (1R)-Glutathionyl-(2R)-Hydroxy-1,2-Dihydronaphthalene Glutathione-Lyase (Epoxide-Forming), EC 2.5.1.18
   GSH + (1S,2R)-Naphthalene epoxide ⇌ (1R)-Glutathionyl-(2R)-hydroxy-1,2-dihydronaphthalene  (cytosol)
   Genes: sph:MGAS10270_Spy0778 or sar:SAR0971

17. 3,4-Dihydro-3-Hydroxy-4-S-Glutathionyl Bromobenzene Glutathione-Lyase (Epoxide-Forming), EC 2.5.1.18
   Bromobenzene-3,4-oxide + GSH ⇌ 3,4-Dihydro-3-hydroxy-4-S-glutathionyl bromobenzene  (cytosol)
   Genes: sph:MGAS10270_Spy0778 or sar:SAR0971

18. 1-Nitro-5-Glutathionyl-6-Hydroxy-5,6-Dihydronaphthalene Glutathione-Lyase (Epoxide-Forming), EC 2.5.1.18
   GSH + 1-Nitronaphthalene-5,6-oxide ⇌ 1-Nitro-5-glutathionyl-6-hydroxy-5,6-dihydronaphthalene  (cytosol)
   Genes: sph:MGAS10270_Spy0778 or sar:SAR0971

19. (1R)-Hydroxy-(2R)-Glutathionyl-1,2-Dihydronaphthalene Glutathione-Lyase (Epoxide-Forming), EC 2.5.1.18
   (1R,2S)-Naphthalene epoxide + GSH ⇌ (1R)-Hydroxy-(2R)-glutathionyl-1,2-dihydronaphthalene  (cytosol)
   Genes: sph:MGAS10270_Spy0778 or sar:SAR0971

20. 1-Nitro-7-Glutathionyl-8-Hydroxy-7,8-Dihydronaphthalene Glutathione-Lyase (Epoxide-Forming), EC 2.5.1.18
   GSH + 1-Nitronaphthalene-7,8-oxide ⇌ 1-Nitro-7-glutathionyl-8-hydroxy-7,8-dihydronaphthalene  (cytosol)
   Genes: sph:MGAS10270_Spy0778 or sar:SAR0971

Subsystem: Metabolism of xenobiotics by cytochrome P450